A KEGG organism pathway
Organism: Sphingomonas sp. FARSPH (Prokaryotes > Bacteria > Alphaproteobacteria > Sphingomonas)
Genes are placed on KEGG's reference pathway by orthology. The organism may not use every step.

Genes:
* DM480_15760: NADH-quinone oxidoreductase subunit
* DM480_15755: NADH-quinone oxidoreductase subunit
* DM480_15750: NADH-quinone oxidoreductase subunit

Name of this pathway: Oxidative phosphorylation - Sphingomonas sp. FARSPH
KEGG pathway sphf00190
Class: Metabolism > Energy metabolism

Modules complete in this genome:
* NADH:quinone oxidoreductase, prokaryotes (M00144)
* Succinate dehydrogenase, prokaryotes (M00149)
* Cytochrome bc1 complex respiratory unit (M00151)
* Cytochrome c oxidase, prokaryotes (M00155)
* Cytochrome o ubiquinol oxidase (M00417)
* F-type ATPase, prokaryotes and chloroplasts (M00157)
